One subsystem of Generated by homology with MetaCyc database (JunGeng/Microbiota-D3), a genome-scale metabolic model of Lactobacillus gasseri ATCC 33323 = JCM 1131: 3 reactions and 3 genes.

1. D-galactosamine-6-phosphate deaminase/isomerase
   D-Galactosamine 6-phosphate + H2O -> ammonium + D-tagatofuranose 6-phosphate  (system)
   Genes: LGAS_RS00560 [WP_003647970.1]
   Evidence: PMID 22711537

2. 6-phosphotagatose kinase;D-tagatose-6-phosphate kinase, EC 2.7.1.144
   ATP + D-tagatofuranose 6-phosphate -> ADP + H+ + D-tagatofuranose 1,6-bisphosphate  (system)
   Genes: pfkB [WP_003656997.1]

3. tagatose-1,6-bisphosphate aldolase;D-tagatose-1,6-bisphosphate aldolase;D-tagatose-1,6-diphosphate aldolase, EC 4.1.2.40
   D-tagatofuranose 1,6-bisphosphate -> glycerone phosphate + D-glyceraldehyde 3-phosphate  (system)
   Genes: LGAS_RS00710 [WP_003652629.1]

Genes: LGAS_RS00560, pfkB, LGAS_RS00710

Subsystem: N-acetyl-D-galactosamine degradation